A KEGG organism pathway
Organism: Halomicrobium mukohataei JP60 (Prokaryotes > Archaea > Methanobacteriota > Halomicrobium)
The steps and any description are KEGG's general ones. This genome's genes are matched to them by orthology.

Reaction sequence 1:
1. Pyruvate + Thiamin diphosphate => 2-(alpha-Hydroxyethyl)thiamine diphosphate. Pyruvate + Thiamin diphosphate <=> 2-(alpha-Hydroxyethyl)thiamine diphosphate + CO2 (R00014, EC 1.2.4.1). Catalysed by pyruvate dehydrogenase E1 component subunit alpha: pdhA (E5139_06545); pyruvate dehydrogenase E1 component subunit beta: E5139_06550.
2. 2-(alpha-Hydroxyethyl)thiamine diphosphate + Enzyme N6-(lipoyl)lysine <=> [Dihydrolipoyllysine-residue acetyltransferase] S-acetyldihydrolipoyllysine + Thiamin diphosphate (R03270, EC 1.2.4.1). Catalysed by pyruvate dehydrogenase E1 component subunit alpha: pdhA; pyruvate dehydrogenase E1 component subunit beta: E5139_06550.
3. [Dihydrolipoyllysine-residue acetyltransferase] S-acetyldihydrolipoyllysine => Acetyl-CoA + Enzyme N6-(dihydrolipoyl)lysine. Acetyl-CoA + Enzyme N6-(dihydrolipoyl)lysine <=> CoA + [Dihydrolipoyllysine-residue acetyltransferase] S-acetyldihydrolipoyllysine (R02569, EC 2.3.1.12). Catalysed by pyruvate dehydrogenase E2 component (dihydrolipoyllysine-residue acetyltransferase): E5139_06555.
- Alternative to steps 1-3: Pyruvate => Acetyl-CoA. Pyruvate + CoA + NAD+ <=> Acetyl-CoA + CO2 + NADH + H+ (R00209, EC 1.2.1.104). Catalysed by pyruvate dehydrogenase E1 component subunit alpha: pdhA; pyruvate dehydrogenase E1 component subunit beta: E5139_06550; dihydrolipoyl dehydrogenase: lpdA (E5139_08085); pyruvate dehydrogenase E2 component (dihydrolipoyllysine-residue acetyltransferase): E5139_06555. Alternatively: 2 Reduced ferredoxin + Acetyl-CoA + CO2 + 2 H+ <=> 2 Oxidized ferredoxin + Pyruvate + CoA (R01196, EC 1.2.7.1). Catalysed by pyruvate ferredoxin oxidoreductase alpha subunit: E5139_13945; pyruvate ferredoxin oxidoreductase beta subunit: E5139_13950.
4. Enzyme N6-(dihydrolipoyl)lysine <=> Enzyme N6-(lipoyl)lysine. Enzyme N6-(dihydrolipoyl)lysine + NAD+ <=> Enzyme N6-(lipoyl)lysine + NADH + H+ (R07618, EC 1.8.1.4). Catalysed by dihydrolipoyl dehydrogenase: lpdA.

Reaction sequence 2:
1. Glycine + Lipoylprotein <=> [Protein]-S8-aminomethyldihydrolipoyllysine + CO2 (R03425, EC 1.4.4.2). Catalysed by glycine cleavage system P protein (glycine dehydrogenase) subunit 1: E5139_12600; glycine cleavage system P protein (glycine dehydrogenase) subunit 2: E5139_12605.
2. [Protein]-S8-aminomethyldihydrolipoyllysine + Tetrahydrofolate <=> Dihydrolipoylprotein + 5,10-Methylenetetrahydrofolate + Ammonia (R04125, EC 2.1.2.10). Catalysed by glycine cleavage system T protein (aminomethyltransferase): E5139_04625, gcvT (E5139_12585).
3. Dihydrolipoylprotein <=> Lipoylprotein. Dihydrolipoylprotein + NAD+ <=> Lipoylprotein + NADH + H+ (R03815, EC 1.8.1.4). Catalysed by dihydrolipoyl dehydrogenase: lpdA.
4. From the substrate of step 2: Glycine + Tetrahydrofolate => Ammonia + 5,10-Methylenetetrahydrofolate. Glycine + Tetrahydrofolate + NAD+ <=> 5,10-Methylenetetrahydrofolate + Ammonia + CO2 + NADH + H+ (R01221, EC 1.4.1.27). Catalysed by glycine cleavage system P protein (glycine dehydrogenase) subunit 1: E5139_12600; glycine cleavage system P protein (glycine dehydrogenase) subunit 2: E5139_12605; dihydrolipoyl dehydrogenase: lpdA; glycine cleavage system T protein (aminomethyltransferase): E5139_04625, gcvT; glycine cleavage system H protein: gcvH (E5139_12590).

Reaction sequence 3 (genes listed for only part of it):
1. Octanoyl-[acp] => [Lipoyl-carrier protein E2]-N6-octanoyl-L-lysine. Reaction R12427. No gene is listed for this step.
2. [Lipoyl-carrier protein E2]-N6-octanoyl-L-lysine => Enzyme N6-(dihydrolipoyl)lysine. [Lipoyl-carrier protein E2]-N6-octanoyl-L-lysine + [Fe-S] cluster scaffold protein carrying a [4Fe-4S]2+ cluster + 2 S-Adenosyl-L-methionine + 2 Reduced [2Fe-2S] ferredoxin + 8 H+ <=> Enzyme N6-(dihydrolipoyl)lysine + [Fe-S] cluster scaffold protein + 2 Hydrogen sulfide + 4 Fe2+ + 2 L-Methionine + 2 5'-Deoxyadenosine + 2 Oxidized [2Fe-2S] ferredoxin (R12423, EC 2.8.1.8). Catalysed by lipoyl synthase: lipA (E5139_06535).
3. From the substrate of step 1: Octanoyl-[acp] => [Glycine cleavage system H]-N6-octanoyl-L-lysine. Reaction R12428. No gene is listed for this step.
4. [Glycine cleavage system H]-N6-octanoyl-L-lysine => Dihydrolipoylprotein. [Glycine cleavage system H]-N6-octanoyl-L-lysine + [Fe-S] cluster scaffold protein carrying a [4Fe-4S]2+ cluster + 2 S-Adenosyl-L-methionine + 2 Reduced [2Fe-2S] ferredoxin + 8 H+ <=> Dihydrolipoylprotein + [Fe-S] cluster scaffold protein + 2 Hydrogen sulfide + 4 Fe2+ + 2 L-Methionine + 2 5'-Deoxyadenosine + 2 Oxidized [2Fe-2S] ferredoxin (R12424, EC 2.8.1.8). Catalysed by lipoyl synthase: lipA.

Further reactions:
- Dihydrolipoylprotein => Enzyme N6-(dihydrolipoyl)lysine. Dihydrolipoylprotein + Lipoyl-carrier protein E2 <=> Glycine cleavage system H + Enzyme N6-(dihydrolipoyl)lysine (R12432, EC 2.3.1.204). Catalysed by lipoyl-[GcvH]:protein N-lipoyltransferase: E5139_04350.
- (R)-Lipoate => Lipoyl-AMP. ATP + (R)-Lipoate <=> Diphosphate + Lipoyl-AMP (R07770, EC 6.3.1.20). Catalysed by lipoate---protein ligase: E5139_04230.
- Octanoic acid => [Lipoyl-carrier protein E2]-N6-octanoyl-L-lysine. ATP + Octanoic acid + Lipoyl-carrier protein E2 <=> [Lipoyl-carrier protein E2]-N6-octanoyl-L-lysine + AMP + Diphosphate (R12429, EC 6.3.1.20). Catalysed by lipoate---protein ligase: E5139_04230.
- (R)-Lipoate => Lipoylprotein. ATP + (R)-Lipoate + Glycine cleavage system H <=> Lipoylprotein + AMP + Diphosphate (R12433, EC 6.3.1.20). Catalysed by lipoate---protein ligase: E5139_04230.
- Dihydrolipoate => Dihydrolipoyl-AMP. ATP + Dihydrolipoate <=> Dihydrolipoyl-AMP + Diphosphate (R12434). Catalysed by lipoate---protein ligase: E5139_04230.
- (R)-Lipoate => Enzyme N6-(lipoyl)lysine. ATP + (R)-Lipoate + Lipoyl-carrier protein E2 <=> Enzyme N6-(lipoyl)lysine + AMP + Diphosphate (R12449, EC 6.3.1.20). Catalysed by lipoate---protein ligase: E5139_04230.

This pathway is Lipoic acid metabolism - Halomicrobium mukohataei JP60.
KEGG pathway halz00785
Class: Metabolism > Metabolism of cofactors and vitamins

Modules complete in this genome:
- Glycine cleavage system (M00621)
- Pyruvate oxidation, pyruvate => acetyl-CoA (M00307)
